Purine synthesis in Butyricimonas synergistica DSM 23225
Subsystem of AGORA 1.03 Butyricimonas synergistica DSM 23225, a genome-scale metabolic model of Butyricimonas synergistica DSM 23225. It holds 11 reactions and 10 genes.

1. adenylsuccinate lyase, EC 4.3.2.2
   N6-(1,2-Dicarboxyethyl)-AMP <-> AMP + Fumarate  (cytosol)
   Genes: 1121129.3.peg.469

2. adenylosuccinate lyase, EC 4.3.2.2
   (S)-2-[5-Amino-1-(5-phospho-D-ribosyl)imidazole-4-carboxamido]succinate <-> 5-Amino-1-(5-Phospho-D-ribosyl)imidazole-4-carboxamide + Fumarate  (cytosol)
   Genes: 1121129.3.peg.469

3. Phosphoribosylaminoimidazolecarboxamide Formyltransferase, EC 2.1.2.3
   10-Formyltetrahydrofolate + 5-Amino-1-(5-Phospho-D-ribosyl)imidazole-4-carboxamide <-> 5-Formamido-1-(5-phospho-D-ribosyl)imidazole-4-carboxamide + 5,6,7,8-Tetrahydrofolate  (cytosol)
   Genes: 1121129.3.peg.552

4. IMP Cyclohydrolase, EC 2.1.2.3, 3.5.4.10
   H2O + IMP <-> 5-Formamido-1-(5-phospho-D-ribosyl)imidazole-4-carboxamide  (cytosol)
   Genes: 1121129.3.peg.552

5. Glutamine Phosphoribosyldiphosphate Amidotransferase, EC 2.4.2.14
   L-glutamine + H2O + 5-Phospho-alpha-D-ribose 1-diphosphate -> L-glutamate(1-) + Diphosphate + 5-Phospho-beta-D-ribosylamine  (cytosol)
   Genes: 1121129.3.peg.171 or 1121129.3.peg.3731

6. phosphoribosylglycinamide synthetase
   ATP + Glycine + 5-Phospho-beta-D-ribosylamine -> ADP + N1-(5-Phospho-D-ribosyl)glycinamide + H+ + phosphate  (cytosol)
   Genes: 1121129.3.peg.1304

7. phosphoribosylglycinamide formyltransferase, irreversible
   10-Formyltetrahydrofolate + N1-(5-Phospho-D-ribosyl)glycinamide -> N2-Formyl-N1-(5-phospho-D-ribosyl)glycinamide + H+ + 5,6,7,8-Tetrahydrofolate  (cytosol)
   Genes: 1121129.3.peg.1996

8. Phosphoribosylformylglycinamidine Synthase, EC 6.3.5.3
   ATP + N2-Formyl-N1-(5-phospho-D-ribosyl)glycinamide + L-glutamine + H2O -> ADP + 2-(Formamido)-N1-(5-phospho-D-ribosyl)acetamidine + L-glutamate(1-) + H+ + phosphate  (cytosol)
   Genes: 1121129.3.peg.595

9. phosphoribosylaminoimidazole synthase, EC 6.3.3.1
   ATP + 2-(Formamido)-N1-(5-phospho-D-ribosyl)acetamidine -> ADP + 5-amino-1-(5-phospho-D-ribosyl)imidazole + 2 H+ + phosphate  (cytosol)
   Genes: 1121129.3.peg.1351

10. Phosphoribosylaminoimidazole carboxylase
   5-amino-1-(5-phospho-D-ribosyl)imidazole + ATP + Bicarbonate -> 5-amino-1-(5-phospho-D-ribosyl)imidazole-4-carboxylate + ADP + H+ + phosphate  (cytosol)
   Genes: 1121129.3.peg.1286

11. phosphoribosylaminoimidazolesuccinocarboxamide synthase, EC 6.3.2.6
   5-amino-1-(5-phospho-D-ribosyl)imidazole-4-carboxylate + L-aspartate(1-) + ATP -> (S)-2-[5-Amino-1-(5-phospho-D-ribosyl)imidazole-4-carboxamido]succinate + ADP + H+ + phosphate  (cytosol)
   Genes: 1121129.3.peg.3356